SRR9205614.asm1 (Gibbons-Lab/2021_microbiome_course_data): Oxidative Phosphorylation
Organism: an organism or community that the file does not name
24 reactions and 37 genes.
The model file names no subsystems; reactions are grouped by the subsystem or pathway that their identifiers have in BiGG, VMH, KEGG or MetaCyc, so a group may be only a fragment of its pathway.

1. ATP synthase (four protons for one ATP) (periplasm), EC 3.6.3.14
   ADP [cytosol] + 4 H+ [periplasm] + Phosphate [cytosol] <-> ATP [cytosol] + H2O [cytosol] + 3 H+ [cytosol]
   Genes: (k141_89_153 and k141_89_154) or (k141_89_154 and k141_89_161) or (k141_89_154 and k141_89_158 and k141_89_161) or (k141_89_154 and k141_89_156 and k141_89_158 and k141_89_161)

2. Calcium transport via ABC system, EC 3.6.3.8
   ATP [cytosol] + Calcium [extracellular space] + H2O [cytosol] -> ADP [cytosol] + Calcium [cytosol] + H+ [cytosol] + Phosphate [cytosol]
   Genes: k141_80_115

3. Cytochrome oxidase bd (ubiquinol-8: 2 protons)
   2 H+ [cytosol] + 0.5 O2 [cytosol] + Ubiquinol-8 [cytosol] -> H2O [cytosol] + 2 H+ [extracellular space] + Ubiquinone-8 [cytosol]
   Genes: k141_83_182

4. Cytochrome oxidase bd (ubiquinol-8: 2 protons) (periplasm)
   2 H+ [cytosol] + 0.5 O2 [cytosol] + Ubiquinol-8 [cytosol] -> H2O [cytosol] + 2 H+ [periplasm] + Ubiquinone-8 [cytosol]
   Genes: k141_83_182

5. Hydrogenase (ubiquinone-8: 2 protons) (periplasm)
   Hydrogen [cytosol] + 2 H+ [cytosol] + Ubiquinone-8 [cytosol] -> 2 H+ [periplasm] + Ubiquinol-8 [cytosol]
   Genes: k141_87_159

6. L-Lactate dehydrogenase (ubiquinone), EC 1.1.2.3
   L-Lactate + Ubiquinone-8 -> Pyruvate + Ubiquinol-8  (cytosol)
   Genes: k141_55_140

7. Pyruvate oxidase
   H2O + Pyruvate + Ubiquinone-8 -> Acetate + CO2 + Ubiquinol-8  (cytosol)
   Genes: k141_116_5

8. NADH dehydrogenase (ubiquinone-8 & 3 protons) (periplasm), EC 1.6.5.3
   4 H+ [cytosol] + NADH [cytosol] + Ubiquinone-8 [cytosol] -> 3 H+ [periplasm] + NAD+ [cytosol] + Ubiquinol-8 [cytosol]
   Genes: (k141_112_68 and k141_87_158 and k141_87_159 and k141_87_160 and k141_87_161 and k141_87_163 and k141_87_165) or (k141_112_68 and k141_87_158 and k141_87_159 and k141_87_160 and k141_87_161 and k141_87_163 and k141_87_165 and k141_87_167) or (k141_112_66 and k141_112_68 and k141_87_158 and k141_87_159 and k141_87_160 and k141_87_163 and k141_87_164 and k141_87_165 and k141_87_167)

9. NADH dehydrogenase (demethylmenaquinone-8 & 3 protons) (periplasm), EC 1.6.5.3
   2-Demethylmenaquinone 8 [cytosol] + 4 H+ [cytosol] + NADH [cytosol] -> 2-Demethylmenaquinol 8 [cytosol] + 3 H+ [periplasm] + NAD+ [cytosol]
   Genes: (k141_112_68 and k141_87_158 and k141_87_159 and k141_87_160 and k141_87_161 and k141_87_163 and k141_87_165) or (k141_112_68 and k141_87_158 and k141_87_159 and k141_87_160 and k141_87_161 and k141_87_163 and k141_87_165 and k141_87_167)

10. NADH dehydrogenase (ubiquinone-8 )
   H+ + NADH + Ubiquinone-8 -> NAD+ + Ubiquinol-8  (cytosol)
   Genes: k141_82_207 or k141_87_167 or (k141_112_66 and k141_112_68 and k141_87_159 and k141_87_160 and k141_87_161 and k141_87_163 and k141_87_165 and k141_87_166)

11. NADH dehydrogenase (demethylmenaquinone-8 & 0 protons)
   2-Demethylmenaquinone 8 + H+ + NADH -> 2-Demethylmenaquinol 8 + NAD+  (cytosol)
   Genes: k141_82_207 or (k141_112_68 and k141_87_159 and k141_87_160 and k141_87_161 and k141_87_163 and k141_87_165) or (k141_112_66 and k141_112_68 and k141_87_159 and k141_87_160 and k141_87_161 and k141_87_163 and k141_87_165 and k141_87_166)

12. NAD transhydrogenase, EC 1.6.1.1, 1.6.1.2, 1.6.1.3
   NAD+ + NADPH -> NADH + NADP+  (cytosol)
   Genes: k141_55_151 or k141_82_186 or k141_94_53

13. Nitrite Reductase (NADH), EC 1.7.1.15, 1.7.1.4
   5 H+ + 3 NADH + Nitrite -> 2 H2O + 3 NAD+ + Ammonium  (cytosol)
   Genes: k141_80_67

14. Polyphosphate kinase
   ATP + Phosphate -> ADP + Diphosphate  (cytosol)
   Genes: k141_105_111 or k141_20_30 or k141_89_21

15. Polyphosphate kinase
   ATP + Diphosphate -> ADP + Inorganic triphosphate  (cytosol)
   Genes: k141_105_111 or k141_20_30 or k141_89_21

16. Quinol monooxygenase (Ubiquinol-8)
   2 O2 + Ubiquinol-8 -> 2 H+ + 2 Superoxide anion + Ubiquinone-8  (cytosol)

17. Succinate dehyrdogenase
   FADH2 + Ubiquinone-8 -> FAD + Ubiquinol-8  (cytosol)
   Genes: k141_52_16

18. Succinate dehydrogenase (irreversible)
   Ubiquinone-8 + Succinate -> Fumarate + Ubiquinol-8  (cytosol)
   Genes: k141_125_88 or (k141_125_88 and k141_17_66)

19. NAD(P) transhydrogenase (periplasm), EC 1.6.1.1
   2 H+ [periplasm] + NADH [cytosol] + NADP+ [cytosol] -> 2 H+ [cytosol] + NAD+ [cytosol] + NADPH [cytosol]
   Genes: k141_82_186 or k141_94_53

20. Thioredoxin reductase (NADPH), EC 1.6.4.5, 1.8.1.9
   H+ + NADPH + Oxidized thioredoxin -> NADP+ + Reduced thioredoxin  (cytosol)
   Genes: k141_101_112 or k141_105_10 or k141_20_14 or k141_26_145 or k141_55_273 or k141_94_53 or (k141_101_112 and k141_55_273) or (k141_26_145 and k141_55_273)

21. Cytochrome oxidase bd (menaquinol-8: 2 protons) (periplasm)
   2 H+ [cytosol] + Menaquinol 8 [cytosol] + 0.5 O2 [cytosol] -> H2O [cytosol] + 2 H+ [periplasm] + Menaquinone 8 [cytosol]
   Genes: k141_83_182 or (k141_21_20 and k141_83_182)

22. L-Lactate dehydrogenase (menaquinone), EC 1.1.2.3
   L-Lactate + Menaquinone 8 -> Menaquinol 8 + Pyruvate  (cytosol)
   Genes: k141_55_140

23. NADH dehydrogenase (menaquinone-8 & 0 protons)
   H+ + Menaquinone 8 + NADH -> Menaquinol 8 + NAD+  (cytosol)
   Genes: k141_82_207 or (k141_112_68 and k141_87_159 and k141_87_160 and k141_87_161 and k141_87_163 and k141_87_165) or (k141_112_66 and k141_112_68 and k141_87_159 and k141_87_160 and k141_87_161 and k141_87_163 and k141_87_165 and k141_87_166)

24. NADH dehydrogenase (menaquinone-8 & 3 protons) (periplasm), EC 1.6.5.3
   4 H+ [cytosol] + Menaquinone 8 [cytosol] + NADH [cytosol] -> 3 H+ [periplasm] + Menaquinol 8 [cytosol] + NAD+ [cytosol]
   Genes: (k141_112_68 and k141_87_158 and k141_87_159 and k141_87_160 and k141_87_161 and k141_87_163 and k141_87_165) or (k141_112_68 and k141_87_158 and k141_87_159 and k141_87_160 and k141_87_161 and k141_87_163 and k141_87_165 and k141_87_167)